One subsystem of Gut microbiome atlas model msp_0132, a genome-scale metabolic model of Coprobacillus cateniformis (metagenomic species pangenome msp_0132): 6 reactions.
The model file names no subsystems; reactions are grouped by the subsystem or pathway that their identifiers have in BiGG, VMH, KEGG or MetaCyc, so a group may be only a fragment of its pathway.

1. L-Leucine:2-oxoglutarate aminotransferase, EC 2.6.1.42, 2.6.1.6, 2.6.1.67
   2-Oxoglutarate + L-Leucine <=> L-Glutamate + 4MOP  (cytosol)

2. L-Valine:2-oxoglutarate aminotransferase, EC 2.6.1.42, 2.6.1.6
   2-Oxoglutarate + L-Valine <=> L-Glutamate + 3-Methyl-2-oxobutanoate  (cytosol)

3. L-Isoleucine:2-oxoglutarate aminotransferase, EC 2.6.1.42
   2-Oxoglutarate + L-Isoleucine <=> L-Glutamate + 3MOP  (cytosol)

4. (S)-3-Hydroxy-3-methylglutaryl-CoA hydro-lyase, EC 4.2.1.18
   HMG-CoA <=> H2O + 3-Methylglutaconyl-CoA  (cytosol)

5. (S)-Methylmalonate semialdehyde:NAD+ oxidoreductase, EC 1.2.1.3
   H2O + NAD + 3-Oxo-2-methylpropanoate => NADH + 2 H+ + Methylmalonate  (cytosol)

6. 3-Methylbutanoyl-CoA:(acceptor) 2,3-oxidoreductase, EC 1.3.99.3, 1.3.99.10
   FADH2 + Dimethylacryloyl-CoA => FAD + Isovaleryl-CoA  (cytosol)

Subsystem: Valine, leucine and isoleucine degradation